AGORA2 Pseudomonas psychrophila HA 4: genome-scale metabolic model of Pseudomonas psychrophila HA 4 (version 2.01)
AGORA2 reconstructs the metabolism of human-associated microbes: drafts from KBase/ModelSEED refined with the DEMETER pipeline (Heinken et al. 2023, PMID 36658342).

The model has 1553 reactions, 1343 metabolites and 821 genes. Metabolites by compartment: cytoplasm 1059, extracellular 142, periplasm 142.
Reactions are grouped by the subsystem they have in other AGORA2 strains.

Subsystems (reactions, genes):
- Transport, periplasmatic: 306, 0
- Glycerophospholipid metabolism: 170, 23
- Fatty acid synthesis: 150, 27
- Exchange/demand reaction: 150, 106
- Nucleotide interconversion: 48, 32
- Valine, leucine, and isoleucine metabolism: 45, 44
- Arginine and proline metabolism: 30, 48
- Lipopolysaccharide biosynthesis: 30, 17
- Vitamin B12 metabolism: 27, 16
- Glycolysis/gluconeogenesis: 27, 36
- Pentose phosphate pathway: 24, 23
- Methionine and cysteine metabolism: 22, 19
- Cell wall biosynthesis: 22, 19
- Citric acid cycle: 21, 18
- Glycine, serine, alanine, and threonine metabolism: 21, 33
- Folate metabolism: 20, 19
- Pyruvate metabolism: 19, 28
- Peptide metabolism: 18, 4
- Pyrimidine catabolism: 18, 12
- Ubiquinone and other terpenoid-quinone biosynthesis: 17, 8
- Histidine metabolism: 17, 24
- NAD metabolism: 16, 17
- Respiration: 16, 13
- Glyoxylate and dicarboxylate metabolism: 15, 19
- Terpenoid backbone biosynthesis: 14, 8
- Phenylalanine metabolism: 14, 22
- Vitamin B6 metabolism: 13, 9
- Purine catabolism: 12, 14
- Purine synthesis: 12, 11
- Vitamin B2 metabolism: 12, 15
- Lysine metabolism: 11, 9
- CoA synthesis: 11, 10
- Glutamate metabolism: 10, 14
- Tryptophan metabolism: 10, 14
- Alanine and aspartate metabolism: 10, 23
- Butanoate metabolism: 9, 15
- Thiamine metabolism: 9, 10
- Starch and sucrose metabolism: 9, 6
- Pyrimidine synthesis: 9, 18
- Heme synthesis: 9, 9
- Fructose and mannose metabolism: 9, 10
- Glutathione metabolism: 8, 10
- Fatty acid oxidation: 8, 10
- Pentose and glucuronate interconversions: 7, 8
- Propanoate metabolism: 7, 12
- Urea cycle: 7, 8
- Sulfur metabolism: 7, 11
- Aminosugar metabolism: 6, 6
- Drug metabolism: 5, 3
- Biotin metabolism: 5, 7
- Ascorbate and aldarate metabolism: 5, 4
- Galactose metabolism: 5, 5
- Unassigned: 5, 3
- Benzoate degradation: 4, 6
- Tyrosine metabolism: 4, 16
- Beta-alanine metabolism: 4, 7
- Nucleotide salvage pathway: 4, 4
- Cholesterol metabolism: 3, 2
- Inositol phosphate metabolism: 3, 1
- Nitrogen metabolism: 3, 3
- ROS detoxification: 3, 10
- Nucleotide sugar metabolism: 2, 2
- tRNA Charging: 2, 2
- Tetrahydrobiopterin metabolism: 2, 4
- Others: 2, 3
- Carbon fixation pathways in prokaryotes: 1, 5
- Phosphonate and phosphinate metabolism: 1, 1
- Aminobenzoate degradation: 1, 3
- Transport, extracellular: 1, 0
- Miscellaneous: 1, 2
- Biosynthesis of siderophore group nonribosomal peptides: 1, 2
- Aminophosphonate metabolism: 1, 1
- Oxidative phosphorylation: 1, 1
- Lipoate metabolism: 1, 1
- Reactions with no subsystem: 1, 0